Cardiolipin Biosynthesis CL(18:2(9Z,12Z)/18:3(6Z,9Z,12Z)/20:0/20:1(11Z)) (SMP0081952, PW082968)

Organism: Arabidopsis thaliana
Category: Metabolite Pathway / Metabolic

Steps:
1. NADH + Dihydroxyacetone phosphate + Hydrogen Ion => NAD + Glycerol 3-phosphate; catalysed by Glycerol-3-phosphate dehydrogenase [NAD(+)], chloroplastic (DHAPRD)
2. Linoleoyl-CoA + Glycerol 3-phosphate => Coenzyme A + LPA(18:2(9Z,12Z)/0:0); catalysed by glycerol-3-phosphate acyltransferase 1 (GPAT1)
3. LPA(18:2(9Z,12Z)/0:0) + gamma-Linolenoyl-CoA => Coenzyme A + PA(18:2(9Z,12Z)/18:3(6Z,9Z,12Z)); catalysed by 1-acyl-sn-glycerol-3-phosphate acyltransferase 3 (LPAT3)
4. Transport: PA(18:2(9Z,12Z)/18:3(6Z,9Z,12Z)) [Mitochondrial Outer Membrane] => PA(18:2(9Z,12Z)/18:3(6Z,9Z,12Z)) [Mitochondrial Inner Membrane]
5. PA(18:2(9Z,12Z)/18:3(6Z,9Z,12Z)) + Cytidine triphosphate => CDP-DG(18:2(9Z,12Z)/18:3(6Z,9Z,12Z)) + Pyrophosphate; catalysed by Phosphatidate cytidylyltransferase 1 (CDS1); EC 2.7.7.41
6. CDP-DG(18:2(9Z,12Z)/18:3(6Z,9Z,12Z)) + Glycerol 3-phosphate => Cytidine monophosphate + PGP(18:2(9Z,12Z)/18:3(6Z,9Z,12Z)); catalysed by CDP-diacylglycerol--glycerol-3-phosphate 3-phosphatidyltransferase 1, chloroplastic (PGP1); EC 2.7.8.5
7. Water + PGP(18:2(9Z,12Z)/18:3(6Z,9Z,12Z)) => Phosphate + PG(18:2(9Z,12Z)/18:3(6Z,9Z,12Z)); catalysed by Putative dual specificity protein phosphatase DSP8 (AT2G35680)
8. CDP-DG(20:0/20:1(11Z)) + PG(18:2(9Z,12Z)/18:3(6Z,9Z,12Z)) => Cytidine monophosphate + CL(18:2(9Z,12Z)/18:3(6Z,9Z,12Z)/20:0/20:1(11Z)); catalysed by Cardiolipin synthase (CMP-forming), mitochondrial (CLS)

Linked pathways:
Glycolysis via Dihydroxyacetone phosphate

Proteins:
Cardiolipin synthase (CMP-forming), mitochondrial (CLS, Q93YW7); Phosphatidate cytidylyltransferase 1 (CDS1, O04928); 1-acyl-sn-glycerol-3-phosphate acyltransferase 3 (LPAT3, Q9SYC8); Putative dual specificity protein phosphatase DSP8 (AT2G35680, Q9ZQP1); glycerol-3-phosphate acyltransferase 1 (GPAT1, Q9SHJ5); CDP-diacylglycerol--glycerol-3-phosphate 3-phosphatidyltransferase 1, chloroplastic (PGP1, O80952); Glycerol-3-phosphate dehydrogenase [NAD(+)] 1, chloroplastic (DHAPRD, Q9SCX9)

Metabolites:
CDP-DG(18:2(9Z,12Z)/18:3(6Z,9Z,12Z)); CDP-DG(20:0/20:1(11Z)); CL(18:2(9Z,12Z)/18:3(6Z,9Z,12Z)/20:0/20:1(11Z)); Coenzyme A; Cytidine monophosphate; Cytidine triphosphate; Dihydroxyacetone phosphate; Glycerol 3-phosphate; Hydrogen Ion; LPA(18:2(9Z,12Z)/0:0); Linoleoyl-CoA; NAD; NADH; PA(18:2(9Z,12Z)/18:3(6Z,9Z,12Z)); PG(18:2(9Z,12Z)/18:3(6Z,9Z,12Z)); PGP(18:2(9Z,12Z)/18:3(6Z,9Z,12Z)); Phosphate; Pyrophosphate; Water; gamma-Linolenoyl-CoA

Description:
Cardiolipin (CL) is an important component of the inner mitochondrial membrane, and it is essential for the optimal function of numerous enzymes that are involved in mitochondrial energy metabolism (Wikipedia). Cardiolipin biosynthesis occurs mainly in the mitochondria. All membrane-localized enzymes are coloured dark green in the image. First, dihydroxyacetone phosphate (or glycerone phosphate) from glycolysis is used by the chloroplastic enzyme glycerol-3-phosphate dehydrogenase [NAD(+)] to synthesize sn-glycerol 3-phosphate. Second, the mitochondrial enzyme glycerol-3-phosphate acyltransferase esterifies an acyl-group to the sn-1 position of sn-glycerol 3-phosphate to form 1-acyl-sn-glycerol 3-phosphate (lysophosphatidic acid or LPA). Third, the enzyme 1-acyl-sn-glycerol-3-phosphate acyltransferase converts LPA into phosphatidic acid (PA or 1,2-diacyl-sn-glycerol 3-phosphate) by esterifying an acyl-group to the sn-2 position of the glycerol backbone. PA is then transferred to the inner mitochondrial membrane to continue cardiolipin synthesis. Fourth, magnesium-dependent phosphatidate cytidylyltransferase catalyzes the conversion of PA into CDP-diacylglycerol. Fifth, CDP-diacylglycerol--glycerol-3-phosphate 3-phosphatidyltransferase synthesizes phosphatidylglycerophosphate (PGP). Sixth, phosphatidylglycerophosphatase and protein-tyrosine phosphatase dephosphorylates PGP to form phosphatidylglycerol (PG). Last, cardiolipin synthase catalyzes the synthesis of cardiolipin by transferring a phosphatidyl group from a second CDP-diacylglycerol to PG. It requires a divalent metal cation cofactor.

References:
PMID 22409430, PMID 22303259, PMID 9628582, PMID 27862469, PMID 14593172, PMID 12897259, PMID 11130712, PMID 14993207, PMID 9085581, PMID 12068104, PMID 10617197